One subsystem of Mtu_iNJ661 (opencobra/cobratoolbox), a genome-scale metabolic model of Mycobacterium tuberculosis H37Rv: 10 reactions and 10 genes.

- ATP + 5 Phospho alpha D ribose 1 diphosphate => Diphosphate + 1 5 Phosphoribosyl ATP in the cytosol. ATP phosphoribosyltransferase (EC 2.4.2.17), encoded by hisG.
- H2O + 1 5 Phosphoribosyl ATP => H + Diphosphate + 1 5 Phosphoribosyl AMP in the cytosol. phosphoribosyl ATP pyrophosphatase (EC 3.6.1.31), encoded by hisE.
- H2O + 1 5 Phosphoribosyl AMP => 1 5 Phosphoribosyl 5 5 phosphoribosylamino methylideneaminoimidazole 4 carboxamide in the cytosol. phosphoribosyl AMP cyclohydrolase (EC 3.5.4.19), encoded by hisI.
- 1 5 Phosphoribosyl 5 5 phosphoribosylamino methylideneaminoimidazole 4 carboxamide => 5 5 phospho 1 deoxyribulos 1 ylamino methylideneamino 1 5 phosphoribosyl imidazole 4 carboxamide in the cytosol. 1 5 phosphoribosyl 5 5 phosphoribosylamino methylideneamino imidazole 4 carboxamide isomerase irreversible, encoded by hisA.
- L_Glutamine + 5 5 phospho 1 deoxyribulos 1 ylamino methylideneamino 1 5 phosphoribosyl imidazole 4 carboxamide => 5 Amino 1 5 Phospho D ribosyl imidazole 4 carboxamide + D erythro 1 Imidazol 4 yl glycerol 3 phosphate + L_Glutamate + H in the cytosol. Imidazole glycerol 3 phosphate synthase (EC 2.4.2.-, 4.1.3.-, 4.3.2.), encoded by hisF.
- D erythro 1 Imidazol 4 yl glycerol 3 phosphate => H2O + 3 Imidazol 4 yl 2 oxopropyl phosphate in the cytosol. imidazoleglycerol phosphate dehydratase (EC 4.2.1.19), encoded by hisB.
- L_Glutamate + 3 Imidazol 4 yl 2 oxopropyl phosphate => 2_Oxoglutarate + L Histidinol phosphate in the cytosol. histidinol phosphate transaminase (EC 2.6.1.9), encoded by hisC1 or cobC or hisC2.
- H2O + L Histidinol phosphate => L_Histidinol + Phosphate in the cytosol. histidinol phosphatase (EC 3.1.3.15), no gene assigned.
- H2O + L_Histidinol + 2 Nicotinamide adenine dinucleotide => 3 H + L_Histidine + 2 Nicotinamide adenine dinucleotide reduced in the cytosol. histidinol dehydrogenase (EC 1.1.1.23), encoded by hisD.
- N 5 Phospho D ribosyl anthranilate => 1 2 Carboxyphenylamino 1 deoxy D ribulose 5 phosphate in the cytosol. phosphoribosylanthranilate isomerase irreversible (EC 5.3.1.24), encoded by hisA.

Subsystem: Histidine Metabolism